One subsystem of 1122984.13 (emmamglass/PATHGENN), a genome-scale metabolic model of Prevotella intermedia ATCC 25611 = DSM 20706: 9 reactions and 4 genes.
The model file names no subsystems; reactions are grouped by the subsystem or pathway that their identifiers have in BiGG, VMH, KEGG or MetaCyc, so a group may be only a fragment of its pathway.
The model names genes by KEGG entries, such as don:BSK21_08400. These are probably homologs, not this organism's own genes.

1. Propionyl-Coa Carboxylase, EC 6.4.1.3
   ATP + Propionyl-CoA + H2CO3 => D-methylmalonyl-CoA + ADP + Phosphate + H+  (cytosol)
   Genes: don:BSK21_08400

2. Isovaleryl-Coa Dehydrogenase, EC 1.3.8.4, 1.3.99.10, 1.3.99.3
   Isovaleryl-CoA + FAD <=> Dimethylacryloyl-CoA + FADH2  (cytosol)
   Genes: lbj:LBJ_1648

3. Valine Transaminase, EC 2.6.1.42, 2.6.1.6
   L-Valine + 2-Oxoglutarate <=> L-Glutamate + 3-Methyl-2-oxobutanoate  (cytosol)
   Genes: pit:PIN17_A1339

4. Isoleucine Transaminase, EC 2.6.1.42
   L-Isoleucine + 2-Oxoglutarate <=> L-Glutamate + 3MOP  (cytosol)
   Genes: pit:PIN17_A1339

5. BRANCHED-CHAINAMINOTRANSFERLEU-RXN, EC 2.6.1.42, 2.6.1.6, 2.6.1.67
   L-Leucine + 2-Oxoglutarate <=> L-Glutamate + 4MOP  (cytosol)
   Genes: pit:PIN17_A1339

6. 3-methyl-2-oxobutanoate dehydrogenase, 4-Methyl-2-oxopentanoate transforming, EC 1.2.4.4
   4MOP + TPP + H+ <=> 3-Methyl-1-hydroxybutyl-TPP + CO2  (cytosol)
   Genes: stq:Spith_2022

7. 3-methyl-2-oxobutanoate dehydrogenase, 3-Methyl-2-oxopentanoate transforming, EC 1.2.4.4
   3MOP + TPP + H+ <=> 2-Methyl-1-hydroxybutyl-TPP + CO2  (cytosol)
   Genes: stq:Spith_2022

8. 3-methyl-2-oxobutanoate dehydrogenase, EC 1.2.4.4
   TPP + H+ + 3-Methyl-2-oxobutanoate <=> CO2 + 2-Methyl-1-hydroxypropyl-TPP  (cytosol)
   Genes: stq:Spith_2022

9. 3-methyl-2-oxobutanoate dehydrogenase, 2-Methyl-1-hydroxypropyl-ThPP transforming, EC 1.2.4.4
   2-Methyl-1-hydroxypropyl-TPP + Lipoamide <=> TPP + S-(2-Methylpropionyl)-dihydrolipoamide  (cytosol)
   Genes: stq:Spith_2022

Subsystem: Valine, leucine and isoleucine degradation